MAG1 (Sahak212/metabolic_models): L-serine biosynthesis I
Organism: an organism or community that the file does not name
3 reactions and 2 genes.

1. 3-Phospho-D-glycerate:NAD+ 2-oxidoreductase (rxn01101_c0), EC 1.1.1.95
   NAD + 3-Phosphoglycerate <-> H+ + NADH + 3-Phosphonooxypyruvate  (cytosol)
   Genes: gnl_Prokka_MAG1_2_1617006_1618583

2. 3-Phosphoserine:2-oxoglutarate aminotransferase (rxn02914_c0), EC 2.6.1.52
   2-Oxoglutarate + phosphoserine <-> L-Glutamate + 3-Phosphonooxypyruvate  (cytosol)
   Genes: gnl_Prokka_MAG1_2_1265429_1264353

3. O-Phospho-4-hydroxy-L-threonine:2-oxoglutarate aminotransferase (rxn03445_c0), EC 2.6.1.52
   2-Oxoglutarate + 4-(Phosphonooxy)-threonine <-> L-Glutamate + 2-Oxo-3-hydroxy-4-phosphobutanoate  (cytosol)
   Genes: gnl_Prokka_MAG1_2_1265429_1264353

Genes: gnl_Prokka_MAG1_2_1617006_1618583, gnl_Prokka_MAG1_2_1265429_1264353